Transport in an organism or community that the file does not name
Subsystem of Pasteurella_0 (cgj-tang/MAMBO_MCMC_run), a genome-scale metabolic model of an organism or community that the file does not name. It holds 120 reactions and 119 genes.
The model file names no subsystems; reactions are grouped by the subsystem or pathway that their identifiers have in BiGG, VMH, KEGG or MetaCyc, so a group may be only a fragment of its pathway.

- H2O [cytosol_0] + ATP [cytosol_0] + met-L-ala-L [extracellular_0] => ADP [cytosol_0] + Phosphate [cytosol_0] + H+ [cytosol_0] + met-L-ala-L [cytosol_0]. Dipeptide transport via ABC system (met-ala) (EC 3.A.1.5.-), encoded by ((kb|g.2884.peg.725) or (kb|g.2884.peg.1837)) or ((kb|g.2884.peg.277) or (kb|g.2884.peg.717)) or ((kb|g.2884.peg.254) or (kb|g.2884.peg.1577)) or ((kb|g.2884.peg.55) or (kb|g.2884.peg.373)) or (kb|g.2884.peg.827).
- H2O [cytosol_0] + ATP [cytosol_0] + Ala-Leu [extracellular_0] => ADP [cytosol_0] + Phosphate [cytosol_0] + H+ [cytosol_0] + Ala-Leu [cytosol_0]. Dipeptide transport via ABC system (ala-leu) (EC 3.6.3.23, 3.A.1.5.-), encoded by ((kb|g.2884.peg.725) or (kb|g.2884.peg.1837)) or ((kb|g.2884.peg.277) or (kb|g.2884.peg.717)) or ((kb|g.2884.peg.254) or (kb|g.2884.peg.1577)) or ((kb|g.2884.peg.55) or (kb|g.2884.peg.373)) or (kb|g.2884.peg.827).
- H2O [cytosol_0] + ATP [cytosol_0] + Thyminose [extracellular_0] => ADP [cytosol_0] + Phosphate [cytosol_0] + H+ [cytosol_0] + Thyminose [cytosol_0]. Deoxyribose transport via ABC system (EC 3.6.3.17), encoded by ((kb|g.2884.peg.230) or (kb|g.2884.peg.1301) or (kb|g.2884.peg.1905)) and ((kb|g.2884.peg.1546) or (kb|g.2884.peg.1700) or (kb|g.2884.peg.40) or (kb|g.2884.peg.583) or (kb|g.2884.peg.1598)) and ((kb|g.2884.peg.1102) or (kb|g.2884.peg.1453) or (kb|g.2884.peg.1803) or (kb|g.2884.peg.940) or (kb|g.2884.peg.78)) and (kb|g.2884.peg.1680).
- H2O [cytosol_0] + ATP [cytosol_0] + Gly-Cys [extracellular_0] => ADP [cytosol_0] + Phosphate [cytosol_0] + Gly-Cys [cytosol_0]. Gly-Cys ABC transporters (EC 3.A.1.5.-), encoded by ((kb|g.2884.peg.725) or (kb|g.2884.peg.1837)) or ((kb|g.2884.peg.277) or (kb|g.2884.peg.717)) or ((kb|g.2884.peg.254) or (kb|g.2884.peg.1577)) or ((kb|g.2884.peg.55) or (kb|g.2884.peg.373)) or (kb|g.2884.peg.827).
- NADH [cytosol_0] + NADP [cytosol_0] + 2 H+ [extracellular_0] <=> NAD [cytosol_0] + NADPH [cytosol_0] + 2 H+ [cytosol_0]. NAD(P) transhydrogenase (EC 1.6.1.1), encoded by (kb|g.2884.peg.1670) and (kb|g.2884.peg.1799).
- H2O [cytosol_0] + ATP [cytosol_0] + L-methionine R-oxide [extracellular_0] => ADP [cytosol_0] + Phosphate [cytosol_0] + H+ [cytosol_0] + L-methionine R-oxide [cytosol_0]. L-methionine R-oxide transport via ABC system, encoded by (kb|g.2884.peg.346) and (kb|g.2884.peg.380) and unknown gene.
- H+ [extracellular_0] + Choline [extracellular_0] <=> H+ [cytosol_0] + Choline [cytosol_0]. choline transport via proton symport, encoded by kb|g.2884.peg.771.
- L-Aspartate [extracellular_0] + H+ [extracellular_0] <=> L-Aspartate [cytosol_0] + H+ [cytosol_0]. Aspartate-H+ symport, encoded by (kb|g.2884.peg.312) and unknown gene.
- H+ [extracellular_0] + Inosine [extracellular_0] <=> H+ [cytosol_0] + Inosine [cytosol_0]. INSt2r, encoded by kb|g.2884.peg.1421.
- 0.5 O2 [cytosol_0] + 2 H+ [cytosol_0] + Menaquinol 8 [cytosol_0] => H2O [cytosol_0] + 2 H+ [extracellular_0] + Menaquinone 8 [cytosol_0]. cytochrome oxidase bd (menaquinol-8: 2 protons), encoded by (kb|g.2884.peg.821) or (kb|g.2884.peg.444).
- 2 H+ [cytosol_0] + Nitrate [cytosol_0] + Menaquinol 8 [cytosol_0] <=> H2O [cytosol_0] + 2 H+ [extracellular_0] + Nitrite [cytosol_0] + Menaquinone 8 [cytosol_0]. Nitrate reductase (Menaquinol-8), encoded by kb|g.2884.peg.582.
- H+ [extracellular_0] + (CH3)3NO [extracellular_0] + Menaquinol 8 [cytosol_0] <=> H2O [extracellular_0] + (CH3)3N [extracellular_0] + Menaquinone 8 [cytosol_0]. Trimethylamine N-oxide reductase (menaquinol 8), encoded by ((kb|g.2884.peg.616) or (kb|g.2884.peg.1668)) or (kb|g.2884.peg.720) or (kb|g.2884.peg.1449).
- H+ [extracellular_0] + (CH3)3NO [extracellular_0] + 2-Demethylmenaquinol 8 [cytosol_0] <=> H2O [extracellular_0] + (CH3)3N [extracellular_0] + 2-Demethylmenaquinone 8 [cytosol_0]. Trimethylamine N-oxide reductase (demethylmenaquinol 8), encoded by ((kb|g.2884.peg.616) or (kb|g.2884.peg.1668)) or (kb|g.2884.peg.720) or (kb|g.2884.peg.1449).
- H2O [cytosol_0] + ATP [cytosol_0] + Gly-Tyr [extracellular_0] => ADP [cytosol_0] + Phosphate [cytosol_0] + Gly-Tyr [cytosol_0]. Gly-Try ABC transporters (EC 3.A.1.5.-), encoded by ((kb|g.2884.peg.725) or (kb|g.2884.peg.1837)) or ((kb|g.2884.peg.277) or (kb|g.2884.peg.717)) or ((kb|g.2884.peg.254) or (kb|g.2884.peg.1577)) or ((kb|g.2884.peg.55) or (kb|g.2884.peg.373)) or (kb|g.2884.peg.827).
- H2O [cytosol_0] + ATP [cytosol_0] + Sulfate [extracellular_0] => ADP [cytosol_0] + Phosphate [cytosol_0] + Sulfate [cytosol_0] + H+ [cytosol_0]. Sulfate-ABC transport (EC 3.6.3.25), encoded by kb|g.2884.peg.841.
- Sulfate [extracellular_0] + H+ [extracellular_0] <=> Sulfate [cytosol_0] + H+ [cytosol_0]. sulfate transport in via proton symport (EC 2.A.53.-.-), encoded by unknown gene.
- L-Lysine [cytosol_0] + H+ [extracellular_0] <=> L-Lysine [extracellular_0] + H+ [cytosol_0]. LYSt3r, encoded by kb|g.2884.peg.286.
- H+ [extracellular_0] + Fumarate [extracellular_0] <=> H+ [cytosol_0] + Fumarate [cytosol_0]. fumarate transport in/out via proton symport (EC 2.A.56.-.-), encoded by kb|g.2884.peg.312.
- H2O [cytosol_0] + ATP [cytosol_0] + Spermidine [extracellular_0] => ADP [cytosol_0] + Phosphate [cytosol_0] + H+ [cytosol_0] + Spermidine [cytosol_0]. Spermidine-ABC transport (EC 3.6.3.31), encoded by unknown gene and (kb|g.2884.peg.1265) and unknown gene and (kb|g.2884.peg.1591) and (kb|g.2884.peg.1706) and unknown gene and ((kb|g.2884.peg.317) or (kb|g.2884.peg.1769) or (kb|g.2884.peg.1805)).
- Phosphoenolpyruvate [cytosol_0] + Dulcose [extracellular_0] <=> Pyruvate [cytosol_0] + Galactitol 1-phosphate [cytosol_0]. Galactitol transport via PEP:Pyr PTS, encoded by unknown gene and (kb|g.2884.peg.137) and (kb|g.2884.peg.1800) and unknown genes.
- D-Glucose [extracellular_0] + Phosphoenolpyruvate [cytosol_0] <=> Pyruvate [cytosol_0] + D-glucose-6-phosphate [cytosol_0]. Glucose-phosphotransferase (PTS) system, encoded by unknown genes and (kb|g.2884.peg.137) and (kb|g.2884.peg.1800) and (kb|g.2884.peg.1435)) or unknown genes and (kb|g.2884.peg.1435)).
- Phosphoenolpyruvate [cytosol_0] + D-Fructose [extracellular_0] <=> Pyruvate [cytosol_0] + D-fructose-1-phosphate [cytosol_0]. D-fructose transport via PEP:Pyr PTS, encoded by (kb|g.2884.peg.137) and (kb|g.2884.peg.1800) and unknown genes and (kb|g.2884.peg.873).
- Phosphoenolpyruvate [cytosol_0] + Salicin [extracellular_0] <=> Pyruvate [cytosol_0] + Salicin-6P [cytosol_0]. salicin transport via PEP:Pyr PTS, encoded by (kb|g.2884.peg.137) and unknown gene and (kb|g.2884.peg.1800) and unknown genes.
- Phosphoenolpyruvate [cytosol_0] + D-Mannitol [extracellular_0] <=> Pyruvate [cytosol_0] + D-mannitol-1-phosphate [cytosol_0]. mannitol transport via PEP:Pyr PTS, encoded by (kb|g.2884.peg.137) and unknown gene and (kb|g.2884.peg.1800) and unknown genes.
- Phosphoenolpyruvate [cytosol_0] + Sorbitol [extracellular_0] <=> Pyruvate [cytosol_0] + Sorbitol 6-phosphate [cytosol_0]. D-sorbitol transport via PEP:Pyr PTS, encoded by (kb|g.2884.peg.137) and (kb|g.2884.peg.1800) and unknown genes.
- Phosphoenolpyruvate [cytosol_0] + GLUM [extracellular_0] <=> Pyruvate [cytosol_0] + D-Glucosamine phosphate [cytosol_0]. D-glucosamine transport via PEP:Pyr PTS, encoded by (kb|g.2884.peg.137) and (kb|g.2884.peg.1800).
- Phosphoenolpyruvate [cytosol_0] + N-Acetyl-D-glucosamine [extracellular_0] <=> Pyruvate [cytosol_0] + N-Acetyl-D-glucosamine 6-phosphate [cytosol_0]. N-Acetyl-D-glucosamine transport via PEP:Pyr PTS, encoded by ((kb|g.2884.peg.46) or (kb|g.2884.peg.891)) and (kb|g.2884.peg.137) and (kb|g.2884.peg.1800) and ((kb|g.2884.peg.46) or (kb|g.2884.peg.891)).
- Phosphoenolpyruvate [cytosol_0] + TRHL [extracellular_0] <=> Pyruvate [cytosol_0] + Trehalose 6-phosphate [cytosol_0]. trehalose transport via PEP:Pyr PTS, encoded by (kb|g.2884.peg.137) and (kb|g.2884.peg.1523) and (kb|g.2884.peg.1800) and (kb|g.2884.peg.1523).
- Phosphoenolpyruvate [cytosol_0] + D-Mannose [extracellular_0] <=> Pyruvate [cytosol_0] + D-mannose-6-phosphate [cytosol_0]. D-mannose transport via PEP:Pyr PTS, encoded by (kb|g.2884.peg.1411) or ((kb|g.2884.peg.137) and (kb|g.2884.peg.1046) and (kb|g.2884.peg.1800) and (kb|g.2884.peg.1815) and (kb|g.2884.peg.1046)).
- Phosphoenolpyruvate [cytosol_0] + Sucrose [extracellular_0] <=> Pyruvate [cytosol_0] + 6-Phosphosucrose [cytosol_0]. sucrose transport via PEP:Pyr PTS, encoded by (kb|g.2884.peg.137) and (kb|g.2884.peg.1800) and (kb|g.2884.peg.992) and (kb|g.2884.peg.992).
- Phosphoenolpyruvate [cytosol_0] + Maltose [extracellular_0] <=> Pyruvate [cytosol_0] + maltose-6-phosphate [cytosol_0]. maltose transport via PEP:Pyr PTS, encoded by (kb|g.2884.peg.499) or ((kb|g.2884.peg.137) and (kb|g.2884.peg.1800) and unknown genes.
- Phosphoenolpyruvate [cytosol_0] + Ursin [extracellular_0] <=> Pyruvate [cytosol_0] + Arbutin-6P [cytosol_0]. arbutin transport via PEP:Pyr PTS, encoded by (kb|g.2884.peg.137) and unknown gene and (kb|g.2884.peg.1800) and unknown genes.
- H+ [extracellular_0] + Butyrate [extracellular_0] <=> H+ [cytosol_0] + Butyrate [cytosol_0]. butanoate transport in via proton symport, encoded by kb|g.2884.peg.433.
- H2O [cytosol_0] + ATP [cytosol_0] + Mn2+ [extracellular_0] => ADP [cytosol_0] + Phosphate [cytosol_0] + Mn2+ [cytosol_0] + H+ [cytosol_0]. Manganese-ABC transport (EC 3.6.3.35, 3.A.1.15.-, 7.2.2.c), encoded by (kb|g.2884.peg.1179) and (kb|g.2884.peg.1224) and (kb|g.2884.peg.1810) and (kb|g.2884.peg.1621).
- H+ [extracellular_0] + K+ [cytosol_0] <=> H+ [cytosol_0] + K+ [extracellular_0]. potassium transport out via proton antiport (EC 2.A.37.-.-), encoded by (kb|g.2884.peg.189) or (kb|g.2884.peg.442).
- H2O [cytosol_0] + ATP [cytosol_0] + Cys-Gly [extracellular_0] => ADP [cytosol_0] + Phosphate [cytosol_0] + H+ [cytosol_0] + Cys-Gly [cytosol_0]. Dipeptide transport via ABC system (cgly) (EC 3.6.3.23, 3.A.1.5.-), encoded by ((kb|g.2884.peg.725) or (kb|g.2884.peg.1837)) or ((kb|g.2884.peg.277) or (kb|g.2884.peg.717)) or ((kb|g.2884.peg.254) or (kb|g.2884.peg.1577)) or ((kb|g.2884.peg.55) or (kb|g.2884.peg.373)) or (kb|g.2884.peg.827).
- H2O [cytosol_0] + ATP [cytosol_0] + ala-L-glu-L [extracellular_0] => ADP [cytosol_0] + Phosphate [cytosol_0] + H+ [cytosol_0] + ala-L-glu-L [cytosol_0]. Dipeptide transport via ABC system (ala-glu) (EC 3.A.1.5.-), encoded by ((kb|g.2884.peg.725) or (kb|g.2884.peg.1837)) or ((kb|g.2884.peg.277) or (kb|g.2884.peg.717)) or ((kb|g.2884.peg.254) or (kb|g.2884.peg.1577)) or ((kb|g.2884.peg.55) or (kb|g.2884.peg.373)) or (kb|g.2884.peg.827).
- H2O [cytosol_0] + ATP [cytosol_0] + L-Methionine [extracellular_0] => ADP [cytosol_0] + Phosphate [cytosol_0] + L-Methionine [cytosol_0] + H+ [cytosol_0]. L-Methionine ABC transport (EC 3.6.3.22), encoded by (kb|g.2884.peg.346) and (kb|g.2884.peg.380) and unknown gene.
- (R)-3-Hydroxybutanoate [extracellular_0] <=> (R)-3-Hydroxybutanoate [cytosol_0]. transport of (r)-3-hydroxybutanoate [extraorganism-cytosol](passive), encoded by kb|g.2884.peg.44.
- H2O [cytosol_0] + ATP [cytosol_0] + gly-asp-L [extracellular_0] => ADP [cytosol_0] + Phosphate [cytosol_0] + H+ [cytosol_0] + gly-asp-L [cytosol_0]. Dipeptide transport via ABC system (gly-asp) (EC 3.6.3.23), encoded by ((kb|g.2884.peg.725) or (kb|g.2884.peg.1837)) or ((kb|g.2884.peg.277) or (kb|g.2884.peg.717)) or ((kb|g.2884.peg.254) or (kb|g.2884.peg.1577)) or ((kb|g.2884.peg.55) or (kb|g.2884.peg.373)) or (kb|g.2884.peg.827).
- H+ [extracellular_0] + Glycerol-3-phosphate [extracellular_0] <=> H+ [cytosol_0] + Glycerol-3-phosphate [cytosol_0]. glycerol-3-phosphate transport in via proton symport, encoded by kb|g.2884.peg.777.
- H+ [extracellular_0] + Deoxyinosine [extracellular_0] <=> H+ [cytosol_0] + Deoxyinosine [cytosol_0]. deoxyinosine transport in via proton symport, encoded by kb|g.2884.peg.1421.
- 0.5 O2 [cytosol_0] + 2.5 H+ [cytosol_0] + Ubiquinol-8 [cytosol_0] => H2O [cytosol_0] + 2.5 H+ [extracellular_0] + Ubiquinone-8 [cytosol_0]. cytochrome oxidase bo3 (ubiquinol-8: 2.5 protons), encoded by ((kb|g.2884.peg.821) and (kb|g.2884.peg.444)) or (unknown gene and ((kb|g.2884.peg.461) or (kb|g.2884.peg.1332)) and unknown genes and (kb|g.2884.peg.1681)).
- H+ [extracellular_0] + Deoxyadenosine [extracellular_0] <=> H+ [cytosol_0] + Deoxyadenosine [cytosol_0]. DADNt2, encoded by unknown gene and (kb|g.2884.peg.1421).
- H2O [cytosol_0] + ATP [cytosol_0] + Ala-His [extracellular_0] => ADP [cytosol_0] + Phosphate [cytosol_0] + H+ [cytosol_0] + Ala-His [cytosol_0]. Dipeptide transport via ABC system (ala-his) (EC 3.6.3.23, 3.A.1.5.-), encoded by ((kb|g.2884.peg.725) or (kb|g.2884.peg.1837)) or ((kb|g.2884.peg.277) or (kb|g.2884.peg.717)) or ((kb|g.2884.peg.254) or (kb|g.2884.peg.1577)) or ((kb|g.2884.peg.55) or (kb|g.2884.peg.373)) or (kb|g.2884.peg.827).
- H+ [extracellular_0] + Acetoacetate [extracellular_0] <=> H+ [cytosol_0] + Acetoacetate [cytosol_0]. acetoacetate transport via proton symport, encoded by kb|g.2884.peg.433.
- Nicotinamide ribonucleotide [extracellular_0] <=> Nicotinamide ribonucleotide [cytosol_0]. NMN permease, encoded by kb|g.2884.peg.658.
- H2O [cytosol_0] + ATP [cytosol_0] + Gly-Leu [extracellular_0] => ADP [cytosol_0] + Phosphate [cytosol_0] + Gly-Leu [cytosol_0]. Gly-Leu ABC transporters (EC 3.A.1.5.-), encoded by ((kb|g.2884.peg.725) or (kb|g.2884.peg.1837)) or ((kb|g.2884.peg.277) or (kb|g.2884.peg.717)) or ((kb|g.2884.peg.254) or (kb|g.2884.peg.1577)) or ((kb|g.2884.peg.55) or (kb|g.2884.peg.373)) or (kb|g.2884.peg.827).
- L-Proline [extracellular_0] + Na+ [extracellular_0] <=> L-Proline [cytosol_0] + Na+ [cytosol_0]. Na+:proline symport, encoded by (kb|g.2884.peg.1758) or (kb|g.2884.peg.787).
- H2O [cytosol_0] + ATP [cytosol_0] + ala-L-asp-L [extracellular_0] => ADP [cytosol_0] + Phosphate [cytosol_0] + H+ [cytosol_0] + ala-L-asp-L [cytosol_0]. Dipeptide transport via ABC system (ala-asp) (EC 3.6.3.23, 3.A.1.5.-), encoded by ((kb|g.2884.peg.725) or (kb|g.2884.peg.1837)) or ((kb|g.2884.peg.277) or (kb|g.2884.peg.717)) or ((kb|g.2884.peg.254) or (kb|g.2884.peg.1577)) or ((kb|g.2884.peg.55) or (kb|g.2884.peg.373)) or (kb|g.2884.peg.827).
- H2O [cytosol_0] + ATP [cytosol_0] + Maltohexaose [extracellular_0] => ADP [cytosol_0] + Phosphate [cytosol_0] + H+ [cytosol_0] + Maltohexaose [cytosol_0]. maltohexaose transport via ABC system, encoded by (kb|g.2884.peg.240) or (kb|g.2884.peg.388) or (kb|g.2884.peg.363) or (kb|g.2884.peg.333) or (kb|g.2884.peg.499).
- H+ [extracellular_0] + L-Malate [extracellular_0] <=> H+ [cytosol_0] + L-Malate [cytosol_0]. L-malate transport in via proton symport (EC 2.A.56.-.-), encoded by kb|g.2884.peg.312.
- H+ [extracellular_0] + L-Asparagine [extracellular_0] <=> H+ [cytosol_0] + L-Asparagine [cytosol_0]. L-asparagine transport in via proton symport, encoded by kb|g.2884.peg.312.
- H2O [cytosol_0] + ATP [cytosol_0] + Ala-Gln [extracellular_0] => ADP [cytosol_0] + Phosphate [cytosol_0] + H+ [cytosol_0] + Ala-Gln [cytosol_0]. Dipeptide transport via ABC system (ala-gln) (EC 3.6.3.23, 3.A.1.5.-), encoded by ((kb|g.2884.peg.725) or (kb|g.2884.peg.1837)) or ((kb|g.2884.peg.277) or (kb|g.2884.peg.717)) or ((kb|g.2884.peg.254) or (kb|g.2884.peg.1577)) or ((kb|g.2884.peg.55) or (kb|g.2884.peg.373)) or (kb|g.2884.peg.827).
- H+ [extracellular_0] + L-Valine [extracellular_0] <=> H+ [cytosol_0] + L-Valine [cytosol_0]. L-valine transport in via proton symport, encoded by kb|g.2884.peg.406.
- H+ [extracellular_0] + ocdca [extracellular_0] <=> H+ [cytosol_0] + ocdca [cytosol_0]. Octadecanoate transport via proton symport, encoded by kb|g.2884.peg.419.
- H+ [extracellular_0] + HYXN [extracellular_0] <=> H+ [cytosol_0] + HYXN [cytosol_0]. Hypoxanthine ion-coupled transport, encoded by kb|g.2884.peg.1798.
- L-Serine [extracellular_0] + H+ [extracellular_0] <=> L-Serine [cytosol_0] + H+ [cytosol_0]. SERt2 (EC 2.A.42.-.-), encoded by kb|g.2884.peg.1450.
- Succinate [extracellular_0] + H+ [extracellular_0] <=> Succinate [cytosol_0] + H+ [cytosol_0]. succinate transporter in/out via proton symport (EC 2.A.56.-.-), encoded by kb|g.2884.peg.312.
- PAN [extracellular_0] + Na+ [extracellular_0] <=> PAN [cytosol_0] + Na+ [cytosol_0]. Pantothenate sodium symporter, encoded by kb|g.2884.peg.1510.
- H2O [cytosol_0] + ATP [cytosol_0] + Fe2+ [extracellular_0] => ADP [cytosol_0] + Phosphate [cytosol_0] + H+ [cytosol_0] + Fe2+ [cytosol_0]. iron (II) transport via ABC system, encoded by unknown gene.
- H+ [extracellular_0] + Cytidine [extracellular_0] <=> H+ [cytosol_0] + Cytidine [cytosol_0]. Cytidine ion-coupled transport, encoded by kb|g.2884.peg.1421.
- H+ [extracellular_0] + Phenylpropanoate [extracellular_0] <=> H+ [cytosol_0] + Phenylpropanoate [cytosol_0]. 3-phenylpropionate transport via proton symport, reversible, encoded by kb|g.2884.peg.673.
- H+ [extracellular_0] + Deoxyguanosine [extracellular_0] <=> H+ [cytosol_0] + Deoxyguanosine [cytosol_0]. deoxyguanosine transport in via proton symport, encoded by kb|g.2884.peg.1421.
- Cl- [extracellular_0] <=> Cl- [cytosol_0]. chlorideion transport out via diffusion, encoded by kb|g.2884.peg.543.
- H2O [cytosol_0] + ATP [cytosol_0] + gly-glu-L [extracellular_0] => ADP [cytosol_0] + Phosphate [cytosol_0] + H+ [cytosol_0] + gly-glu-L [cytosol_0]. Dipeptide transport via ABC system (gly-glu), encoded by ((kb|g.2884.peg.725) or (kb|g.2884.peg.1837)) or ((kb|g.2884.peg.277) or (kb|g.2884.peg.717)) or ((kb|g.2884.peg.254) or (kb|g.2884.peg.1577)) or ((kb|g.2884.peg.55) or (kb|g.2884.peg.373)) or (kb|g.2884.peg.827).
- Formate [extracellular_0] + H+ [extracellular_0] <=> Formate [cytosol_0] + H+ [cytosol_0]. formate transport in via proton symport, encoded by kb|g.2884.peg.523.
- Formate [cytosol_0] + 3 H+ [cytosol_0] + Ubiquinone-8 [cytosol_0] => CO2 [cytosol_0] + 2 H+ [extracellular_0] + Ubiquinol-8 [cytosol_0]. formate dehydrogenase (quinone-8: 2 protons) (EC 1.2.2.1), encoded by unknown gene and (kb|g.2884.peg.267) and unknown gene and (kb|g.2884.peg.1774) and (kb|g.2884.peg.1177) and unknown genes.
- H+ [extracellular_0] + Uridine [extracellular_0] <=> H+ [cytosol_0] + Uridine [cytosol_0]. Uridine ion-coupled transport, encoded by kb|g.2884.peg.1421.
- H+ [extracellular_0] + Thymidine [extracellular_0] <=> H+ [cytosol_0] + Thymidine [cytosol_0]. Thymidine ion-coupled transport, encoded by kb|g.2884.peg.1421.
- K+ [extracellular_0] <=> K+ [cytosol_0]. Potassium uptake (EC 1.A.1.-.-), encoded by kb|g.2884.peg.91.
- H2O [cytosol_0] + ATP [cytosol_0] + Gly-Gln [extracellular_0] => ADP [cytosol_0] + Phosphate [cytosol_0] + H+ [cytosol_0] + Gly-Gln [cytosol_0]. Dipeptide transport via ABC system (gly-gln) (EC 3.6.3.23, 3.A.1.5.-), encoded by ((kb|g.2884.peg.725) or (kb|g.2884.peg.1837)) or ((kb|g.2884.peg.277) or (kb|g.2884.peg.717)) or ((kb|g.2884.peg.254) or (kb|g.2884.peg.1577)) or ((kb|g.2884.peg.55) or (kb|g.2884.peg.373)) or (kb|g.2884.peg.827).
- H+ [extracellular_0] + L-Isoleucine [extracellular_0] <=> H+ [cytosol_0] + L-Isoleucine [cytosol_0]. Branched chain amino acid:H+ symporter (Isoleucine), encoded by kb|g.2884.peg.406.
- H2O [cytosol_0] + ATP [cytosol_0] + gly-asn-L [extracellular_0] => ADP [cytosol_0] + Phosphate [cytosol_0] + H+ [cytosol_0] + gly-asn-L [cytosol_0]. Dipeptide transport via ABC system (gly-asn) (EC 3.A.1.5.-), encoded by ((kb|g.2884.peg.725) or (kb|g.2884.peg.1837)) or ((kb|g.2884.peg.277) or (kb|g.2884.peg.717)) or ((kb|g.2884.peg.254) or (kb|g.2884.peg.1577)) or ((kb|g.2884.peg.55) or (kb|g.2884.peg.373)) or (kb|g.2884.peg.827).
- H2O [cytosol_0] + ATP [cytosol_0] + Amylotriose [extracellular_0] => ADP [cytosol_0] + Phosphate [cytosol_0] + H+ [cytosol_0] + Amylotriose [cytosol_0]. Maltotriose transport via ABC system (EC 3.6.3.18), encoded by (kb|g.2884.peg.499) or ((kb|g.2884.peg.363) and (kb|g.2884.peg.388) and (kb|g.2884.peg.240) and (kb|g.2884.peg.333)).
- H2O [cytosol_0] + ATP [cytosol_0] + L-Methionine S-oxide [extracellular_0] => ADP [cytosol_0] + Phosphate [cytosol_0] + H+ [cytosol_0] + L-Methionine S-oxide [cytosol_0]. L-methionine S-oxide transport via ABC system, encoded by (kb|g.2884.peg.346) and (kb|g.2884.peg.380) and unknown gene.
- H2O [cytosol_0] + ATP [cytosol_0] + L-Arginine [extracellular_0] => ADP [cytosol_0] + Phosphate [cytosol_0] + L-Arginine [cytosol_0] + H+ [cytosol_0]. L-Arginine-ABC transport (EC 3.6.3.21, 3.A.1.3.-), encoded by (kb|g.2884.peg.280) or (kb|g.2884.peg.661) or (kb|g.2884.peg.127).
- L-Arginine [extracellular_0] + Ornithine [cytosol_0] <=> L-Arginine [cytosol_0] + Ornithine [extracellular_0]. arginine/ornithine antiporter, encoded by (kb|g.2884.peg.1049) or (kb|g.2884.peg.732).
- H+ [extracellular_0] + L-Lactate [extracellular_0] <=> H+ [cytosol_0] + L-Lactate [cytosol_0]. L-lactate reversible transport via proton symport, encoded by kb|g.2884.peg.359.
- H+ [extracellular_0] + Palmitate [extracellular_0] <=> H+ [cytosol_0] + Palmitate [cytosol_0]. Hexadecanoate transport via proton symport, encoded by kb|g.2884.peg.419.
- H2O [cytosol_0] + ATP [cytosol_0] + L-alanylglycine [extracellular_0] => ADP [cytosol_0] + Phosphate [cytosol_0] + H+ [cytosol_0] + L-alanylglycine [cytosol_0]. Dipeptide transport via ABC system (ala-gly) (EC 3.6.3.23, 3.A.1.5.-), encoded by ((kb|g.2884.peg.725) or (kb|g.2884.peg.1837)) or ((kb|g.2884.peg.277) or (kb|g.2884.peg.717)) or ((kb|g.2884.peg.254) or (kb|g.2884.peg.1577)) or ((kb|g.2884.peg.55) or (kb|g.2884.peg.373)) or (kb|g.2884.peg.827).
- H+ [extracellular_0] + Deoxyuridine [extracellular_0] <=> H+ [cytosol_0] + Deoxyuridine [cytosol_0]. deoxyuridine transport in via proton symport, encoded by kb|g.2884.peg.1421.
- H2O [cytosol_0] + ATP [cytosol_0] + Galactose [extracellular_0] => ADP [cytosol_0] + Phosphate [cytosol_0] + H+ [cytosol_0] + Galactose [cytosol_0]. D-Galactose ABC transport, encoded by unknown gene and (kb|g.2884.peg.1359) and (kb|g.2884.peg.1249).
- L-Tryptophan [extracellular_0] + H+ [extracellular_0] <=> L-Tryptophan [cytosol_0] + H+ [cytosol_0]. L-tryptophan transport in via proton symport (EC 2.A.3.1.-), encoded by (kb|g.2884.peg.323) or (kb|g.2884.peg.334).
- H+ [cytosol_0] + Na+ [extracellular_0] <=> H+ [extracellular_0] + Na+ [cytosol_0]. Proton sodium antiport, encoded by kb|g.2884.peg.1093.
- H2O [cytosol_0] + ATP [cytosol_0] + Gly-Met [extracellular_0] => ADP [cytosol_0] + Phosphate [cytosol_0] + H+ [cytosol_0] + Gly-Met [cytosol_0]. Dipeptide transport via ABC system (gly-met) (EC 3.6.3.23, 3.A.1.5.-), encoded by ((kb|g.2884.peg.725) or (kb|g.2884.peg.1837)) or ((kb|g.2884.peg.277) or (kb|g.2884.peg.717)) or ((kb|g.2884.peg.254) or (kb|g.2884.peg.1577)) or ((kb|g.2884.peg.55) or (kb|g.2884.peg.373)) or (kb|g.2884.peg.827).
- H+ [extracellular_0] + Uracil [extracellular_0] <=> H+ [cytosol_0] + Uracil [cytosol_0]. Uracil ion-coupled transport (EC 2.A.40.-.-), encoded by kb|g.2884.peg.1101.
- H+ [extracellular_0] + Adenosine [extracellular_0] <=> H+ [cytosol_0] + Adenosine [cytosol_0]. ADNt2r, encoded by kb|g.2884.peg.1421.
- Co2+ [cytosol_0] <=> Co2+ [extracellular_0]. cobalt transport in/out via permease (no H+), encoded by kb|g.2884.peg.1583.
- 2 H+ [cytosol_0] + Nitrate [cytosol_0] + Ubiquinol-8 [cytosol_0] => H2O [cytosol_0] + 2 H+ [extracellular_0] + Nitrite [cytosol_0] + Ubiquinone-8 [cytosol_0]. Nitrate reductase (Ubiquinol-8) (EC 1.7.99.4), encoded by (kb|g.2884.peg.582) or ((kb|g.2884.peg.35) and (kb|g.2884.peg.554) and (kb|g.2884.peg.695) and (kb|g.2884.peg.779)).
- H2O [cytosol_0] + ATP [cytosol_0] + Maltose [extracellular_0] => ADP [cytosol_0] + Phosphate [cytosol_0] + H+ [cytosol_0] + Maltose [cytosol_0]. Maltose-ABC transport (EC 3.6.3.18, 3.6.3.19, 3.A.1.1.-), encoded by (kb|g.2884.peg.240) or ((kb|g.2884.peg.363) and (kb|g.2884.peg.388) and (kb|g.2884.peg.333)) or (kb|g.2884.peg.499).
- H2O [cytosol_0] + ATP [cytosol_0] + Gly-Phe [extracellular_0] => ADP [cytosol_0] + Phosphate [cytosol_0] + Gly-Phe [cytosol_0]. Gly-Phe ABC transporters (EC 3.A.1.5.-), encoded by ((kb|g.2884.peg.725) or (kb|g.2884.peg.1837)) or ((kb|g.2884.peg.277) or (kb|g.2884.peg.717)) or ((kb|g.2884.peg.254) or (kb|g.2884.peg.1577)) or ((kb|g.2884.peg.55) or (kb|g.2884.peg.373)) or (kb|g.2884.peg.827).
- H2O [cytosol_0] + ATP [cytosol_0] + Thiamin [extracellular_0] => ADP [cytosol_0] + Phosphate [cytosol_0] + H+ [cytosol_0] + Thiamin [cytosol_0]. Thiamin-ABC transport (EC 7.6.2.p), encoded by (kb|g.2884.peg.594) and (kb|g.2884.peg.838) and (kb|g.2884.peg.630).
- Urea [extracellular_0] <=> Urea [cytosol_0]. Urea transport via facilitate diffusion, encoded by unknown gene.
- H2O [cytosol_0] + ATP [cytosol_0] + Putrescine [extracellular_0] => ADP [cytosol_0] + Phosphate [cytosol_0] + H+ [cytosol_0] + Putrescine [cytosol_0]. Putrescine-ABC transport (EC 3.6.3.31), encoded by unknown gene and (kb|g.2884.peg.1265) and unknown gene and (kb|g.2884.peg.1591) and (kb|g.2884.peg.1706) and unknown gene and ((kb|g.2884.peg.317) or (kb|g.2884.peg.1769) or (kb|g.2884.peg.1805)).
- H2O [cytosol_0] + ATP [cytosol_0] + ala-L-Thr-L [extracellular_0] => ADP [cytosol_0] + Phosphate [cytosol_0] + H+ [cytosol_0] + ala-L-Thr-L [cytosol_0]. Dipeptide transport via ABC system (ala-thr) (EC 3.A.1.5.-), encoded by ((kb|g.2884.peg.725) or (kb|g.2884.peg.1837)) or ((kb|g.2884.peg.277) or (kb|g.2884.peg.717)) or ((kb|g.2884.peg.254) or (kb|g.2884.peg.1577)) or ((kb|g.2884.peg.55) or (kb|g.2884.peg.373)) or (kb|g.2884.peg.827).
- H+ [extracellular_0] + Myristic acid [extracellular_0] <=> H+ [cytosol_0] + Myristic acid [cytosol_0]. Tetradecanoate transport via proton symport, encoded by kb|g.2884.peg.419.
- H2O [cytosol_0] + ATP [cytosol_0] + D-Methionine [extracellular_0] => ADP [cytosol_0] + Phosphate [cytosol_0] + H+ [cytosol_0] + D-Methionine [cytosol_0]. D-Methionine-ABC transport (EC 7.4.2.j), encoded by (kb|g.2884.peg.346) and (kb|g.2884.peg.380) and unknown gene.
- H2O [cytosol_0] + ATP [cytosol_0] + gly-pro-L [extracellular_0] => ADP [cytosol_0] + Phosphate [cytosol_0] + H+ [cytosol_0] + gly-pro-L [cytosol_0]. Dipeptide transport via ABC system (gly-pro-L) (EC 3.A.1.5.-), encoded by ((kb|g.2884.peg.725) or (kb|g.2884.peg.1837)) or ((kb|g.2884.peg.277) or (kb|g.2884.peg.717)) or ((kb|g.2884.peg.254) or (kb|g.2884.peg.1577)) or ((kb|g.2884.peg.55) or (kb|g.2884.peg.373)) or (kb|g.2884.peg.827).
- 2 H+ [cytosol_0] + H2 [cytosol_0] + Ubiquinone-8 [cytosol_0] => 2 H+ [extracellular_0] + Ubiquinol-8 [cytosol_0]. hydrogenase (ubiquinone-8: 2 protons) (EC 1.18.99.1), encoded by (kb|g.2884.peg.821) and unknown gene and (kb|g.2884.peg.464) and (kb|g.2884.peg.769) and (kb|g.2884.peg.769) and unknown gene and (kb|g.2884.peg.875) and (kb|g.2884.peg.769) and unknown gene and (kb|g.2884.peg.19).
- H+ [extracellular_0] + K+ [extracellular_0] + Cd2+ [cytosol_0] <=> H+ [cytosol_0] + K+ [cytosol_0] + Cd2+ [extracellular_0]. cadminum transport out via antiport, encoded by kb|g.2884.peg.1391.
- H+ [extracellular_0] + L-Tyrosine [extracellular_0] <=> H+ [cytosol_0] + L-Tyrosine [cytosol_0]. TYRt6 (EC 2.A.3.1.-), encoded by (kb|g.2884.peg.1535) or (kb|g.2884.peg.668).
- H+ [extracellular_0] + L-Leucine [extracellular_0] <=> H+ [cytosol_0] + L-Leucine [cytosol_0]. Branched chain amino acid:H+ symporter (Leucine), encoded by kb|g.2884.peg.406.
- H+ [extracellular_0] + Deoxycytidine [extracellular_0] <=> H+ [cytosol_0] + Deoxycytidine [cytosol_0]. Deoxycytidine ion-coupled transport, encoded by kb|g.2884.peg.1421.
- H2O [cytosol_0] + ATP [cytosol_0] + fe3 [extracellular_0] => ADP [cytosol_0] + Phosphate [cytosol_0] + H+ [cytosol_0] + fe3 [cytosol_0]. Fe3+-ABC transport (EC 3.6.3.30, 7.2.2.e), encoded by unknown gene.
- H2O [cytosol_0] => H2O [extracellular_0]. H2Ot5, encoded by unknown gene.
- CO2 [extracellular_0] <=> CO2 [cytosol_0]. CO2 transport via diffusion, encoded by unknown gene.
- O2 [extracellular_0] <=> O2 [cytosol_0]. O2 transport via diffusion, encoded by unknown gene.
- Menaquinone 7 [extracellular_0] => Menaquinone 7 [cytosol_0]. Menaquinone transport, encoded by unknown gene.
- Ca2+ [extracellular_0] + H+ [cytosol_0] => Ca2+ [cytosol_0] + H+ [extracellular_0]. calcium transport in/out via proton antiporter (EC 2.A.19.-.-), encoded by unknown gene.
- H+ [extracellular_0] + Riboflavin [extracellular_0] => H+ [cytosol_0] + Riboflavin [cytosol_0]. riboflavin transport in/out via proton symport, encoded by unknown gene.
- H+ [extracellular_0] + Folate [extracellular_0] => H+ [cytosol_0] + Folate [cytosol_0]. FOLt, encoded by unknown gene.
- Mg [cytosol_0] <=> Mg [extracellular_0]. magnesium transport in/out via permease (no H+) (EC 1.A.35.-.-), encoded by kb|g.2884.peg.1583.
- H2O [cytosol_0] + ATP [cytosol_0] + Mg [extracellular_0] => ADP [cytosol_0] + Phosphate [cytosol_0] + H+ [cytosol_0] + Mg [cytosol_0]. magnesium transport via ABC system (EC 3.6.3.2, 7.2.2.m), encoded by unknown gene.
- Zn2+ [cytosol_0] + H+ [extracellular_0] + K+ [extracellular_0] <=> Zn2+ [extracellular_0] + H+ [cytosol_0] + K+ [cytosol_0]. ZN2t4, encoded by kb|g.2884.peg.1391.
- H2O [cytosol_0] + ATP [cytosol_0] + Zn2+ [extracellular_0] => ADP [cytosol_0] + Phosphate [cytosol_0] + Zn2+ [cytosol_0] + H+ [cytosol_0]. Zinc-ABC transport (EC 3.A.1.15.-, 7.2.2.s), encoded by (kb|g.2884.peg.1117) and (kb|g.2884.peg.1452) and (kb|g.2884.peg.1004).
- H2O [cytosol_0] + ATP [cytosol_0] + D-Ribose [extracellular_0] => ADP [cytosol_0] + Phosphate [cytosol_0] + H+ [cytosol_0] + D-Ribose [cytosol_0]. D-Ribose ABC transport (EC 3.6.3.17), encoded by ((kb|g.2884.peg.230) or (kb|g.2884.peg.1301) or (kb|g.2884.peg.1905)) and ((kb|g.2884.peg.1546) or (kb|g.2884.peg.1700) or (kb|g.2884.peg.40) or (kb|g.2884.peg.583) or (kb|g.2884.peg.1598)) and ((kb|g.2884.peg.1102) or (kb|g.2884.peg.1453) or (kb|g.2884.peg.1803) or (kb|g.2884.peg.940) or (kb|g.2884.peg.78)) and (kb|g.2884.peg.1680).
- H2O [cytosol_0] + ATP [cytosol_0] + D-Ribose [cytosol_0] => ADP [cytosol_0] + Phosphate [cytosol_0] + H+ [cytosol_0] + D-Ribose [extracellular_0]. D-ribose transport out via ABC system (EC 3.A.1.2.-), encoded by ((kb|g.2884.peg.230) or (kb|g.2884.peg.1301) or (kb|g.2884.peg.1905)) and ((kb|g.2884.peg.1546) or (kb|g.2884.peg.1700) or (kb|g.2884.peg.40) or (kb|g.2884.peg.583) or (kb|g.2884.peg.1598)) and ((kb|g.2884.peg.1102) or (kb|g.2884.peg.1453) or (kb|g.2884.peg.1803) or (kb|g.2884.peg.940) or (kb|g.2884.peg.78)) and (kb|g.2884.peg.1680).
- H2O [cytosol_0] + ATP [cytosol_0] + Cu2+ [extracellular_0] => ADP [cytosol_0] + Phosphate [cytosol_0] + Cu2+ [cytosol_0] + H+ [cytosol_0]. Copper transport via ABC system, encoded by kb|g.2884.peg.980.
- H2O [cytosol_0] + ATP [cytosol_0] + Cu2+ [cytosol_0] => ADP [cytosol_0] + Phosphate [cytosol_0] + Cu2+ [extracellular_0] + H+ [cytosol_0]. Copper export via ATPase (EC 3.6.3.-, 3.6.3.4, 3.A.3.-.-), encoded by kb|g.2884.peg.980.

Genes: kb|g.2884.peg.725, kb|g.2884.peg.1837, kb|g.2884.peg.277, kb|g.2884.peg.717, kb|g.2884.peg.254, kb|g.2884.peg.1577, kb|g.2884.peg.55, kb|g.2884.peg.373, kb|g.2884.peg.827, kb|g.2884.peg.230, kb|g.2884.peg.1301, kb|g.2884.peg.1905, kb|g.2884.peg.1546, kb|g.2884.peg.1700, kb|g.2884.peg.40, kb|g.2884.peg.583, kb|g.2884.peg.1598, kb|g.2884.peg.1102, kb|g.2884.peg.1453, kb|g.2884.peg.1803, kb|g.2884.peg.940, kb|g.2884.peg.78, kb|g.2884.peg.1680, kb|g.2884.peg.1583, kb|g.2884.peg.1670, kb|g.2884.peg.1799, kb|g.2884.peg.346, kb|g.2884.peg.380, kb|g.2884.peg.771, kb|g.2884.peg.312, kb|g.2884.peg.1421, kb|g.2884.peg.1391, kb|g.2884.peg.821, kb|g.2884.peg.444, kb|g.2884.peg.841, kb|g.2884.peg.286, kb|g.2884.peg.1265, kb|g.2884.peg.1591, kb|g.2884.peg.1706, kb|g.2884.peg.317, kb|g.2884.peg.1769, kb|g.2884.peg.1805, kb|g.2884.peg.137, kb|g.2884.peg.1800, kb|g.2884.peg.433, kb|g.2884.peg.1179, kb|g.2884.peg.1224, kb|g.2884.peg.1810, kb|g.2884.peg.1621, kb|g.2884.peg.582, kb|g.2884.peg.189, kb|g.2884.peg.442, kb|g.2884.peg.267, kb|g.2884.peg.1774, kb|g.2884.peg.1177, kb|g.2884.peg.44, kb|g.2884.peg.1435, kb|g.2884.peg.873, kb|g.2884.peg.777, kb|g.2884.peg.461, kb|g.2884.peg.1332, kb|g.2884.peg.1681, kb|g.2884.peg.658, kb|g.2884.peg.1758, kb|g.2884.peg.787, kb|g.2884.peg.240, kb|g.2884.peg.388, kb|g.2884.peg.363, kb|g.2884.peg.333, kb|g.2884.peg.499, kb|g.2884.peg.616, kb|g.2884.peg.1668, kb|g.2884.peg.720, kb|g.2884.peg.1449, kb|g.2884.peg.406, kb|g.2884.peg.419, kb|g.2884.peg.1798, kb|g.2884.peg.1450, kb|g.2884.peg.1510, kb|g.2884.peg.673, kb|g.2884.peg.543, kb|g.2884.peg.523, kb|g.2884.peg.1117, kb|g.2884.peg.1452, kb|g.2884.peg.1004, kb|g.2884.peg.91, kb|g.2884.peg.280, kb|g.2884.peg.661, kb|g.2884.peg.127, kb|g.2884.peg.359, kb|g.2884.peg.46, kb|g.2884.peg.891, kb|g.2884.peg.1359, kb|g.2884.peg.1249, kb|g.2884.peg.323, kb|g.2884.peg.334, kb|g.2884.peg.1093, kb|g.2884.peg.1101, kb|g.2884.peg.1049, kb|g.2884.peg.732, kb|g.2884.peg.980, kb|g.2884.peg.1523, kb|g.2884.peg.1411, kb|g.2884.peg.1046, kb|g.2884.peg.1815, kb|g.2884.peg.992, kb|g.2884.peg.35, kb|g.2884.peg.554, kb|g.2884.peg.695, kb|g.2884.peg.779, kb|g.2884.peg.594, kb|g.2884.peg.838, kb|g.2884.peg.630, kb|g.2884.peg.464, kb|g.2884.peg.769, kb|g.2884.peg.875, kb|g.2884.peg.19, kb|g.2884.peg.1535, kb|g.2884.peg.668